One subsystem of Enterobacter-Hormaechei (paromita98/RECONSTRUCTION-OF-GENOME-SCALE-METABOLIC-MODEL), a genome-scale metabolic model of Enterobacter hormaechei: 7 reactions and 2 genes.

1. D-glucose aldose-ketose-isomerase, EC 5.3.1.5
   D-Glucose <=> D-Fructose  (cytosol)
   Genes: NZ_CP035385_1_4620819_4619500
   KEGG R00307; MetaNetX MNXR105254

2. D-glucose aldose-ketose-isomerase, EC 5.3.1.5
   beta-D-Glucose <=> D-Fructose  (cytosol)
   Genes: NZ_CP035385_1_4620819_4619500

3. alpha-D-Glucose aldose-ketose-isomerase, EC 5.3.1.5
   ALPHA-D-GLUCOSE <=> D-Fructose  (cytosol)
   Genes: NZ_CP035385_1_4620819_4619500

4. D-xylose aldose-ketose-isomerase, EC 5.3.1.5
   Xylose <=> D-Lyxulose  (cytosol)
   Genes: NZ_CP035385_1_4620819_4619500
   KEGG R01432; MetaNetX MNXR105253

5. ATP:D-xylulose 5-phosphotransferase, EC 2.7.1.17
   ATP + D-Lyxulose => H+ + ADP + D-Xylulose5-phosphate  (cytosol)
   Genes: NZ_CP035385_1_4619437_4617986
   KEGG R01639; MetaNetX MNXR105255

6. D-xylose aldose-ketose-isomerase, EC 5.3.1.5
   alpha-D-Xylose <=> D-Lyxulose  (cytosol)
   Genes: NZ_CP035385_1_4620819_4619500

7. D-xylose aldose-ketose-isomerase, EC 5.3.1.5
   beta-D-Xylose <=> D-Lyxulose  (cytosol)
   Genes: NZ_CP035385_1_4620819_4619500

Subsystem: D-xylose degradation I